Metabolic pathways - Rhodococcus gordoniae (part 8 of 9)
KEGG pathway rgor01100
Organism: Rhodococcus gordoniae (Prokaryotes > Bacteria > Actinomycetota > Rhodococcus)
Projected from a reference pathway through KEGG orthologs, so not all of it need apply to this organism.

[Further reactions]
UDP-N-acetylmuramoyl-L-alanyl-gamma-D-glutamyl-meso-2,6-diaminopimelate <=> UDP-N-acetylmuramoyl-L-alanyl-D-glutamyl-6-carboxy-L-lysyl-D-alanyl-D-alanine. ATP + UDP-N-acetylmuramoyl-L-alanyl-gamma-D-glutamyl-meso-2,6-diaminopimelate + D-Alanyl-D-alanine <=> ADP + Orthophosphate + UDP-N-acetylmuramoyl-L-alanyl-D-glutamyl-6-carboxy-L-lysyl-D-alanyl-D-alanine (R04617, EC 6.3.2.10). Catalysed by UDP-N-acetylmuramoyl-tripeptide--D-alanyl-D-alanine ligase: NMQ04_12655.
UDP-N-acetylmuramoyl-L-alanyl-D-glutamyl-6-carboxy-L-lysyl-D-alanyl-D-alanine <=> Undecaprenyl-diphospho-N-acetylmuramoyl-L-alanyl-D-glutamyl-meso-2,6-diaminopimeloyl-D-alanyl-D-alanine. UDP-N-acetylmuramoyl-L-alanyl-D-glutamyl-6-carboxy-L-lysyl-D-alanyl-D-alanine + di-trans,poly-cis-Undecaprenyl phosphate <=> UMP + Undecaprenyl-diphospho-N-acetylmuramoyl-L-alanyl-D-glutamyl-meso-2,6-diaminopimeloyl-D-alanyl-D-alanine (R05630, EC 2.7.8.13). Catalysed by phospho-N-acetylmuramoyl-pentapeptide-transferase: mraY (NMQ04_12650).
Undecaprenyl-diphospho-N-acetylmuramoyl-L-alanyl-D-glutamyl-meso-2,6-diaminopimeloyl-D-alanyl-D-alanine <=> Undecaprenyl-diphospho-N-acetylmuramoyl-(N-acetylglucosamine)-L-alanyl-D-glutamyl-meso-2,6-diaminopimeloyl-D-alanyl-D-alanine. Undecaprenyl-diphospho-N-acetylmuramoyl-L-alanyl-D-glutamyl-meso-2,6-diaminopimeloyl-D-alanyl-D-alanine + UDP-N-acetyl-alpha-D-glucosamine <=> Undecaprenyl-diphospho-N-acetylmuramoyl-(N-acetylglucosamine)-L-alanyl-D-glutamyl-meso-2,6-diaminopimeloyl-D-alanyl-D-alanine + UDP (R05032, EC 2.4.1.227). Catalysed by UDP-N-acetylglucosamine--N-acetylmuramyl-(pentapeptide) pyrophosphoryl-undecaprenol N-acetylglucosamine transferase: murG (NMQ04_12635).
UDP-glucose <=> D-Glucose 1-phosphate. UDP-glucose + H2O <=> UMP + D-Glucose 1-phosphate (R00287, EC 3.6.1.9). Catalysed by nucleoside triphosphate diphosphatase: NMQ04_05045.
Sucrose <=> D-Glucose + D-Fructose. Sucrose + H2O <=> D-Fructose + D-Glucose (R00801, EC 3.2.1.20). Catalysed by alpha-glucosidase: NMQ04_07920.
alpha,alpha-Trehalose <=> D-Glucose. alpha,alpha-Trehalose + H2O <=> 2 D-Glucose (R00010, EC 3.2.1.28). Catalysed by alpha,alpha-trehalase: NMQ04_13400.
UDP-glucose <=> alpha,alpha'-Trehalose 6-phosphate. UDP-glucose + alpha-D-Glucose 6-phosphate <=> UDP + alpha,alpha'-Trehalose 6-phosphate (R02737, EC 2.4.1.15). Catalysed by trehalose 6-phosphate synthase: NMQ04_03015, NMQ04_16440.
alpha,alpha'-Trehalose 6-phosphate <=> alpha,alpha-Trehalose. alpha,alpha'-Trehalose 6-phosphate + H2O <=> alpha,alpha-Trehalose + Orthophosphate (R02778, EC 3.1.3.12). Catalysed by trehalose 6-phosphate phosphatase: otsB (NMQ04_10965).
Cellobiose <=> D-Glucose. Cellobiose + H2O <=> 2 D-Glucose (R00306, EC 3.2.1.21). Catalysed by beta-glucosidase: NMQ04_06565.
Cellodextrin <=> Cellobiose. Cellodextrin + (n-2) H2O <=> (n-2) D-Glucose + Cellobiose (R02887, EC 3.2.1.21). Catalysed by beta-glucosidase: NMQ04_06565.
beta-D-Glucoside <=> D-Glucose. beta-D-Glucoside + H2O <=> D-Glucose + ROH (R03527, EC 3.2.1.21). Catalysed by beta-glucosidase: NMQ04_06565.
D-Glucuronolactone <=> D-Glucarate. D-Glucuronolactone + NAD+ + 2 H2O <=> D-Glucarate + NADH + H+ (R02957, EC 1.2.1.3). Catalysed by aldehyde dehydrogenase (NAD+): NMQ04_03585, NMQ04_07050, NMQ04_18365, NMQ04_21405.
2,5-Dioxopentanoate <=> 2-Oxoglutarate. 2,5-Dioxopentanoate + NAD+ + H2O <=> 2-Oxoglutarate + NADH + H+ (R11768, EC 1.2.1.-). Catalysed by alpha-ketoglutaric semialdehyde dehydrogenase: NMQ04_01610, NMQ04_21185.
O-Succinyl-L-homoserine <=> 2-Oxobutanoate. O-Succinyl-L-homoserine + H2O <=> 2-Oxobutanoate + Succinate + Ammonia (R00999, EC 2.5.1.48). Catalysed by cystathionine gamma-synthase: NMQ04_05275.
O-Succinyl-L-homoserine <=> L-Homocysteine. O-Succinyl-L-homoserine + Hydrogen sulfide <=> L-Homocysteine + Succinate (R01288, EC 2.5.1.48, 2.5.1.-). Catalysed by cystathionine gamma-synthase: NMQ04_05275; O-succinylhomoserine sulfhydrylase: NMQ04_16925.
Toluate <=> cis-1,2-Dihydroxy-4-methylcyclohexa-3,5-diene-1-carboxylate. Toluate + Oxygen + NADPH + H+ <=> cis-1,2-Dihydroxy-4-methylcyclohexa-3,5-diene-1-carboxylate + NADP+ (R05291, EC 1.14.12.-). Catalysed by benzoate/toluate 1,2-dioxygenase subunit alpha: benA; benzoate/toluate 1,2-dioxygenase subunit beta: benB; benzoate/toluate 1,2-dioxygenase reductase component: benC.
cis-1,2-Dihydroxy-4-methylcyclohexa-3,5-diene-1-carboxylate <=> 4-Methylcatechol. cis-1,2-Dihydroxy-4-methylcyclohexa-3,5-diene-1-carboxylate + NADP+ <=> 4-Methylcatechol + CO2 + NADPH + H+ (R05293, EC 1.3.1.67). Catalysed by dihydroxycyclohexadiene carboxylate dehydrogenase: benD.
Indole-3-acetaldehyde <=> Indole-3-acetate. Indole-3-acetaldehyde + NAD+ + H2O <=> Indole-3-acetate + NADH + H+ (R02678, EC 1.2.1.3). Catalysed by aldehyde dehydrogenase (NAD+): NMQ04_03585, NMQ04_07050, NMQ04_18365, NMQ04_21405.
(Indol-3-yl)acetamide <=> Indole-3-acetate. (Indol-3-yl)acetamide + H2O <=> Indole-3-acetate + Ammonia (R03096, EC 3.5.1.4). Catalysed by amidase: NMQ04_13270, NMQ04_13755, NMQ04_19150.
3-Oxoadipate <=> 2-Maleylacetate. 3-Oxoadipate + NAD+ <=> 2-Maleylacetate + NADH + H+ (R02988, EC 1.3.1.32). Catalysed by maleylacetate reductase: NMQ04_04855.
3-Oxoadipate <=> 2-Maleylacetate. 3-Oxoadipate + NADP+ <=> 2-Maleylacetate + NADPH + H+ (R02989, EC 1.3.1.32). Catalysed by maleylacetate reductase: NMQ04_04855.
3,4-Dihydroxyphenylacetaldehyde <=> 3,4-Dihydroxyphenylacetate. 3,4-Dihydroxyphenylacetaldehyde + NAD+ + H2O <=> 3,4-Dihydroxyphenylacetate + NADH + H+ (R03300, EC 1.2.1.39). Catalysed by phenylacetaldehyde dehydrogenase: NMQ04_21325.
3-Hydroxyanthranilate <=> Cinnavalininate. 2 3-Hydroxyanthranilate + 4 Oxygen <=> Cinnavalininate + 2 Superoxide + 2 Hydrogen peroxide + 2 H+ (R02670, EC 1.11.1.21, 1.11.1.6). Catalysed by catalase: NMQ04_00320, NMQ04_01865; catalase-peroxidase: katG.
Nicotinate D-ribonucleotide <=> Nicotinate. Nicotinate D-ribonucleotide + Diphosphate + ADP + Orthophosphate <=> Nicotinate + 5-Phospho-alpha-D-ribose 1-diphosphate + ATP + H2O + H+ (R01724, EC 6.3.4.21). Catalysed by nicotinate phosphoribosyltransferase: NMQ04_07575.
Nicotinate <=> Nicotinamide. Nicotinamide + H2O <=> Nicotinate + Ammonia (R01268, EC 3.5.1.19). Catalysed by nicotinamidase/pyrazinamidase: NMQ04_07570.
Nicotinate D-ribonucleotide <=> Deamino-NAD+. Deamino-NAD+ + H2O <=> AMP + Nicotinate D-ribonucleotide (R03004, EC 3.6.1.22, 3.6.1.9). Catalysed by NAD+ diphosphatase: nudC (NMQ04_14145); nucleoside triphosphate diphosphatase: NMQ04_05045.
Nicotinate D-ribonucleotide <=> Nicotinate D-ribonucleoside. Nicotinate D-ribonucleotide + H2O <=> Nicotinate D-ribonucleoside + Orthophosphate (R03346, EC 3.1.3.5). Catalysed by 5'-nucleotidase: NMQ04_01180; 5'-nucleotidase: NMQ04_10775; 5'/3'-nucleotidase: NMQ04_16415.
Nicotinate D-ribonucleoside <=> Nicotinate. Nicotinate D-ribonucleoside + Orthophosphate <=> Nicotinate + alpha-D-Ribose 1-phosphate + H+ (R02295, EC 2.4.2.1). Catalysed by purine-nucleoside phosphorylase: NMQ04_14740.
NAD+ <=> NADP+. ATP + NAD+ <=> ADP + NADP+ (R00104, EC 2.7.1.23). Catalysed by NAD+ kinase: NMQ04_11655.
NAD+ <=> Nicotinamide. NAD+ + Histone N6-acetyl-L-lysine + H2O <=> Nicotinamide + Histone-L-lysine + O-Acetyl-ADP-ribose + H+ (R10633, EC 2.3.1.286). Catalysed by NAD-dependent protein deacetylase/lipoamidase: NMQ04_07160.
NAD+ <=> Nicotinamide. NAD+ + Protein N6-acetyl-L-lysine + H2O <=> Nicotinamide + Protein lysine + O-Acetyl-ADP-ribose + H+ (R10634, EC 2.3.1.286). Catalysed by NAD-dependent protein deacetylase/lipoamidase: NMQ04_07160.
NAD+ <=> NADP+. NADPH + NAD+ + H+ <=> NADP+ + NADH + H+ (R13176, EC 7.1.1.1). Catalysed by proton-translocating NAD(P)+ transhydrogenase subunit alpha: NMQ04_07170, NMQ04_07175; proton-translocating NAD(P)+ transhydrogenase subunit beta: NMQ04_07180.
dGDP <=> dGTP. dGTP + Pyruvate <=> dGDP + Phosphoenolpyruvate (R01858, EC 2.7.1.40). Catalysed by pyruvate kinase: pyk.
dGDP <=> dGMP. ATP + dGMP <=> ADP + dGDP (R02090, EC 2.7.4.8). Catalysed by guanylate kinase: gmk.
dCDP <=> dCMP. ATP + dCMP <=> ADP + dCDP (R01665, EC 2.7.4.25). Catalysed by CMP/dCMP kinase: cmk.
Links Enzyme N6-(lipoyl)lysine + 4-Methyl-2-oxopentanoate and [Dihydrolipoyllysine-residue (2-methylpropanoyl)transferase] S-(3-methylbutanoyl)dihydrolipoyllysine. 4-Methyl-2-oxopentanoate + Enzyme N6-(lipoyl)lysine <=> [Dihydrolipoyllysine-residue (2-methylpropanoyl)transferase] S-(3-methylbutanoyl)dihydrolipoyllysine + CO2 (R01702, EC 1.2.4.4). Catalysed by 2-oxoisovalerate dehydrogenase E1 component subunit alpha: pdhA; 2-oxoisovalerate dehydrogenase E1 component subunit beta: NMQ04_07195; 2-oxoisovalerate dehydrogenase E1 component: NMQ04_18230.
L-Alanine <=> D-Alanine (R00401, EC 5.1.1.1). Catalysed by alanine racemase: alr (NMQ04_15080).
(1R,6S)-1,6-Dihydroxycyclohexa-2,4-diene-1-carboxylate <=> Benzoate. Benzoate + NADPH + H+ + Oxygen <=> (1R,6S)-1,6-Dihydroxycyclohexa-2,4-diene-1-carboxylate + NADP+ (R05622, EC 1.14.12.10). Catalysed by benzoate/toluate 1,2-dioxygenase subunit alpha: benA; benzoate/toluate 1,2-dioxygenase subunit beta: benB; benzoate/toluate 1,2-dioxygenase reductase component: benC.
Formate <=> CO2. Formate + NAD+ <=> H+ + CO2 + NADH (R00519, EC 1.17.1.9). Catalysed by formate dehydrogenase major subunit: NMQ04_07815; formate dehydrogenase iron-sulfur subunit: NMQ04_07810.
L-Citrulline <=> L-Arginine. L-Arginine + H2O <=> L-Citrulline + Ammonia (R00552, EC 3.5.3.6). Catalysed by arginine deiminase: NMQ04_04770.
4-Guanidinobutanamide <=> 4-Guanidinobutanoate. 4-Guanidinobutanamide + H2O <=> 4-Guanidinobutanoate + Ammonia (R03180, EC 3.5.1.4). Catalysed by amidase: NMQ04_13270, NMQ04_13755, NMQ04_19150.
Indole <=> L-Tryptophan. L-Serine + Indole <=> L-Tryptophan + H2O (R00674, EC 4.2.1.20). Catalysed by tryptophan synthase alpha chain: trpA; tryptophan synthase beta chain: trpB; tryptophan synthase beta chain: NMQ04_06210.
3-Dehydroshikimate <=> Shikimate. Shikimate + NAD+ <=> 3-Dehydroshikimate + NADH + H+ (R06847, EC 1.1.1.24). Catalysed by quinate/shikimate dehydrogenase (NAD+): NMQ04_16630.
Pyridoxal phosphate <=> Pyridoxamine phosphate. Pyridoxamine phosphate + H2O + Oxygen <=> Pyridoxal phosphate + Ammonia + Hydrogen peroxide (R00277, EC 1.4.3.5). Catalysed by pyridoxamine 5'-phosphate oxidase: pdxH, NMQ04_04925.
Pyridoxamine phosphate <=> Pyridoxamine. ATP + Pyridoxamine <=> ADP + Pyridoxamine phosphate (R02493, EC 2.7.1.35). Catalysed by pyridoxine kinase: thiD.
D-Gluconic acid <=> 6-Phospho-D-gluconate. ATP + D-Gluconic acid <=> ADP + 6-Phospho-D-gluconate (R01737, EC 2.7.1.12). Catalysed by gluconokinase: NMQ04_18120.
O-Phospho-L-serine <=> L-Cysteine. O-Phospho-L-serine + Hydrogen sulfide <=> L-Cysteine + Orthophosphate (R07274, EC 2.5.1.47). Catalysed by cysteine synthase: cysK.
Androstenedione <=> Androsta-1,4-diene-3,17-dione. Androstenedione + Acceptor <=> Androsta-1,4-diene-3,17-dione + Reduced acceptor (R09884, EC 1.3.99.4). Catalysed by 3-oxosteroid 1-dehydrogenase: NMQ04_02500, NMQ04_17390, NMQ04_17425.
Androsta-1,4-diene-3,17-dione <=> 9alpha-Hydroxyandrosta-1,4-diene-3,17-dione. Androsta-1,4-diene-3,17-dione + 2 Reduced ferredoxin + 2 H+ + Oxygen <=> 9alpha-Hydroxyandrosta-1,4-diene-3,17-dione + 2 Oxidized ferredoxin + H2O (R09860, EC 1.14.15.30). Catalysed by 3-ketosteroid 9alpha-monooxygenase subunit A: NMQ04_02510, NMQ04_02715, NMQ04_17470, NMQ04_17870; 3-ketosteroid 9alpha-monooxygenase subunit B: NMQ04_02730, NMQ04_15605.
3-Hydroxy-9,10-secoandrosta-1,3,5(10)-triene-9,17-dione <=> 3,4-Dihydroxy-9,10-secoandrosta-1,3,5(10)-triene-9,17-dione. 3-Hydroxy-9,10-secoandrosta-1,3,5(10)-triene-9,17-dione + Reduced FMN + Oxygen <=> 3,4-Dihydroxy-9,10-secoandrosta-1,3,5(10)-triene-9,17-dione + FMN + H2O (R09819, EC 1.14.14.12). Catalysed by 3-hydroxy-9,10-secoandrosta-1,3,5(10)-triene-9,17-dione monooxygenase: NMQ04_02515, NMQ04_02755, NMQ04_02770, NMQ04_17475, NMQ04_17840, NMQ04_22175; 3-hydroxy-9,10-secoandrosta-1,3,5(10)-triene-9,17-dione monooxygenase reductase component: NMQ04_02530, NMQ04_02795, NMQ04_17410.
3,4-Dihydroxy-9,10-secoandrosta-1,3,5(10)-triene-9,17-dione <=> 3-Hydroxy-5,9,17-trioxo-4,5:9,10-disecoandrosta-1(10),2-dien-4-oate. 3,4-Dihydroxy-9,10-secoandrosta-1,3,5(10)-triene-9,17-dione + Oxygen <=> 3-Hydroxy-5,9,17-trioxo-4,5:9,10-disecoandrosta-1(10),2-dien-4-oate (R04597, EC 1.13.11.25). Catalysed by 3,4-dihydroxy-9,10-secoandrosta-1,3,5(10)-triene-9,17-dione 4,5-dioxygenase: NMQ04_02525, bphC (NMQ04_02760), bphC (NMQ04_17480), bphC (NMQ04_17845), NMQ04_22185.
3-Hydroxy-5,9,17-trioxo-4,5:9,10-disecoandrosta-1(10),2-dien-4-oate <=> 3-[(3aS,4S,7aS)-7a-Methyl-1,5-dioxo-octahydro-1H-inden-4-yl]propanoate. 3-Hydroxy-5,9,17-trioxo-4,5:9,10-disecoandrosta-1(10),2-dien-4-oate + H2O <=> 3-[(3aS,4S,7aS)-7a-Methyl-1,5-dioxo-octahydro-1H-inden-4-yl]propanoate + (2Z,4Z)-2-Hydroxyhexa-2,4-dienoate (R09883, EC 3.7.1.17). Catalysed by 4,5:9,10-diseco-3-hydroxy-5,9,17-trioxoandrosta-1(10),2-diene-4-oate hydrolase: NMQ04_02520, NMQ04_22045, NMQ04_22210.
3-[(3aS,4S,7aS)-7a-Methyl-1,5-dioxo-octahydro-1H-inden-4-yl]propanoate <=> 3-[(3aS,4S,7aS)-7a-Methyl-1,5-dioxo-octahydro-1H-inden-4-yl]propanoyl-CoA. ATP + 3-[(3aS,4S,7aS)-7a-Methyl-1,5-dioxo-octahydro-1H-inden-4-yl]propanoate + CoA <=> AMP + Diphosphate + 3-[(3aS,4S,7aS)-7a-Methyl-1,5-dioxo-octahydro-1H-inden-4-yl]propanoyl-CoA (R10769, EC 6.2.1.41). Catalysed by HIP---CoA ligase: NMQ04_02615.
Thymine <=> Thymidine. Thymidine + Orthophosphate <=> Thymine + 2-Deoxy-D-ribose 1-phosphate (R01570, EC 2.4.2.2, 2.4.2.4). Catalysed by thymidine phosphorylase: NMQ04_14790; purine/pyrimidine-nucleoside phosphorylase: NMQ04_10700.
dTTP <=> dTMP. dTTP + H2O <=> dTMP + Diphosphate (R11323, EC 3.6.1.9, 3.6.1.-). Catalysed by nucleoside triphosphate diphosphatase: NMQ04_05045; nucleoside triphosphate pyrophosphatase: NMQ04_14580.
Thymidine <=> dTMP. dTMP + H2O <=> Thymidine + Orthophosphate (R01569, EC 3.1.3.5). Catalysed by 5'-nucleotidase: NMQ04_01180; 5'-nucleotidase: NMQ04_10775; 5'/3'-nucleotidase: NMQ04_16415.
7,8-Diaminononanoate <=> 8-Amino-7-(carboxyamino)nonanoate. 7,8-Diaminononanoate + CO2 <=> 8-Amino-7-(carboxyamino)nonanoate (R12933, EC 6.3.3.3). Catalysed by dethiobiotin synthetase: bioD.
Pimeloyl-CoA <=> 6-Carboxyhex-2-enoyl-CoA. Pimeloyl-CoA + NAD+ <=> 6-Carboxyhex-2-enoyl-CoA + NADH + H+ (R05311, EC 1.3.1.62). Catalysed by pimeloyl-CoA dehydrogenase large subunit: NMQ04_20715; pimeloyl-CoA dehydrogenase small subunit: NMQ04_20710.
3-Hydroxypimeloyl-CoA <=> 3-Oxopimeloyl-CoA. 3-Hydroxypimeloyl-CoA + NAD+ <=> 3-Oxopimeloyl-CoA + NADH + H+ (R05305, EC 1.1.1.35). Catalysed by 3-hydroxyacyl-CoA dehydrogenase / enoyl-CoA hydratase / 3-hydroxybutyryl-CoA epimerase: NMQ04_01710.
3-Oxopimeloyl-CoA <=> Glutaryl-CoA. 3-Oxopimeloyl-CoA + CoA <=> Glutaryl-CoA + Acetyl-CoA (R05586, EC 2.3.1.16). Catalysed by acetyl-CoA acyltransferase: NMQ04_02635, NMQ04_02855, NMQ04_08070, NMQ04_22570, NMQ04_00705, NMQ04_20210, NMQ04_22540.
Biotin <=> Biotinyl-5'-AMP. ATP + Biotin <=> Diphosphate + Biotinyl-5'-AMP (R01074, EC 6.3.4.15). Catalysed by BirA family transcriptional regulator, biotin operon repressor / biotin---[acetyl-CoA-carboxylase] ligase: NMQ04_14565.
Biotinyl-5'-AMP <=> Holo-[carboxylase]. Biotinyl-5'-AMP + Apo-[carboxylase] <=> AMP + Holo-[carboxylase] (R05145, EC 6.3.4.15). Catalysed by BirA family transcriptional regulator, biotin operon repressor / biotin---[acetyl-CoA-carboxylase] ligase: NMQ04_14565.
Urea <=> Urea-1-carboxylate. ATP + Urea + HCO3- <=> ADP + Orthophosphate + Urea-1-carboxylate (R00774, EC 6.3.4.6). Catalysed by urea/guanidine carboxylase: NMQ04_06485.
Urea-1-carboxylate <=> CO2. Urea-1-carboxylate + H2O <=> 2 CO2 + 2 Ammonia (R00005, EC 3.5.1.54). Catalysed by allophanate hydrolase: atzF (NMQ04_16555).
Urea <=> HCO3-. Urea + 2 H2O <=> HCO3- + 2 Ammonia (R13420, EC 3.5.1.5). Catalysed by urease subunit alpha: NMQ04_10565; urease subunit beta: ureB (NMQ04_10570); urease subunit gamma: NMQ04_10575.
HCO3- <=> CO2. HCO3- + H+ <=> CO2 + H2O (R10092, EC 4.2.1.1). Catalysed by carbonic anhydrase: NMQ04_02315.
ADP-glucose <=> alpha-Maltose 1-phosphate. ADP-glucose + D-Glucose 1-phosphate <=> ADP + alpha-Maltose 1-phosphate (R11530, EC 2.4.1.342). Catalysed by alpha-maltose-1-phosphate synthase: glgA (NMQ04_05935).
alpha-Maltose 1-phosphate <=> Amylose. alpha-Maltose 1-phosphate + Amylose(n) <=> Orthophosphate + Amylose(n+2) (R09994, EC 2.4.99.16). Catalysed by starch synthase (maltosyl-transferring): NMQ04_07555.
Starch <=> Dextrin. Starch <=> Dextrin + Maltose (R02112, EC 3.2.1.1). Catalysed by maltose alpha-D-glucosyltransferase / alpha-amylase: treS (NMQ04_03770).
Maltodextrin <=> Maltose. Maltodextrin + H2O <=> Maltose (R11262, EC 3.2.1.1). Catalysed by maltose alpha-D-glucosyltransferase / alpha-amylase: treS.
Maltose <=> D-Glucose. Maltose + H2O <=> 2 D-Glucose (R00028, EC 3.2.1.20). Catalysed by alpha-glucosidase: NMQ04_07920.
Maltose <=> alpha,alpha-Trehalose (R01557, EC 5.4.99.16). Catalysed by maltose alpha-D-glucosyltransferase / alpha-amylase: treS.
Maltose <=> D-Glucose. Amylose + n D-Glucose <=> n Maltose (R05196, EC 2.4.1.25). Catalysed by 4-alpha-glucanotransferase: malQ.
Maltose <=> alpha-Maltose 1-phosphate. ATP + Maltose <=> ADP + alpha-Maltose 1-phosphate (R09945, EC 2.7.1.175). Catalysed by maltokinase: NMQ04_03765.
4a-Hydroxytetrahydrobiopterin <=> Dihydrobiopterin. 4a-Hydroxytetrahydrobiopterin <=> Dihydrobiopterin + H2O (R04734, EC 4.2.1.96). Catalysed by 4a-hydroxytetrahydrobiopterin dehydratase: NMQ04_05780.
Tetrahydrobiopterin <=> 7,8-Dihydrobiopterin. Tetrahydrobiopterin + NADP+ <=> 7,8-Dihydrobiopterin + NADPH + H+ (R11765, EC 1.5.1.3). Catalysed by dihydrofolate reductase: NMQ04_04505.
Naringenin <=> Naringenin 7-O-beta-D-glucoside. Naringenin 7-O-beta-D-glucoside + H2O <=> Naringenin + beta-D-Glucose (R13081, EC 3.2.1.21). Catalysed by beta-glucosidase: NMQ04_06565.
Ectoine <=> 5-Hydroxyectoine. Ectoine + 2-Oxoglutarate + Oxygen <=> 5-Hydroxyectoine + Succinate + CO2 (R08050, EC 1.14.11.55). Catalysed by ectoine hydroxylase: thpD (NMQ04_03805).
(S)-4-Hydroxymandelonitrile <=> Dhurrin. Dhurrin + H2O <=> (S)-4-Hydroxymandelonitrile + beta-D-Glucose (R10035, EC 3.2.1.21). Catalysed by beta-glucosidase: NMQ04_06565.
Reduced FMN <=> Dimethylbenzimidazole. Reduced FMN + Oxygen <=> Dimethylbenzimidazole + D-Erythrose 4-phosphate + H2O (R09083, EC 1.13.11.79). Catalysed by 5,6-dimethylbenzimidazole synthase: bluB (NMQ04_03280).
Formaldehyde <=> Formate. 2 Formaldehyde + H2O <=> Formate + Methanol (R00614, EC 1.2.98.1). Catalysed by formaldehyde dismutase / methanol dehydrogenase: mdo (NMQ04_15600).
S-(Hydroxymethyl)glutathione <=> S-Formylglutathione. S-(Hydroxymethyl)glutathione + NAD+ <=> S-Formylglutathione + NADH + H+ (R06983, EC 1.1.1.284). Catalysed by S-(hydroxymethyl)glutathione dehydrogenase / alcohol dehydrogenase: NMQ04_13110, NMQ04_21410.
Trimethylamine <=> Trimethylamine N-oxide. Trimethylamine + NADPH + H+ + Oxygen <=> Trimethylamine N-oxide + NADP+ + H2O (R05623, EC 1.14.13.148). Catalysed by trimethylamine monooxygenase: NMQ04_07730.
Methyl acetate <=> Acetate. Methyl acetate + H2O <=> Acetate + Methanol (R10705, EC 3.1.1.114). Catalysed by methyl acetate hydrolase: NMQ04_01715.
5-Oxoproline <=> L-Glutamate. ATP + 5-Oxoproline + 2 H2O <=> ADP + Orthophosphate + L-Glutamate (R00251, EC 3.5.2.9). Catalysed by 5-oxoprolinase (ATP-hydrolysing) subunit A: NMQ04_02395.
Propanoate <=> Propanoyl-CoA. ATP + Propanoate + CoA <=> AMP + Diphosphate + Propanoyl-CoA (R00925, EC 6.2.1.1, 6.2.1.17). Catalysed by acetyl-CoA synthetase: acs, NMQ04_08530; propionyl-CoA synthetase: NMQ04_04140.
Propanoate <=> Propanoyl phosphate. ATP + Propanoate <=> ADP + Propanoyl phosphate (R01353, EC 2.7.2.1). Catalysed by acetate kinase: NMQ04_16855.
D-Tagatose 6-phosphate <=> D-Tagatose 1,6-bisphosphate. D-Tagatose 6-phosphate + ATP <=> D-Tagatose 1,6-bisphosphate + ADP (R03236, EC 2.7.1.11). Catalysed by 6-phosphofructokinase 2: NMQ04_09740; ATP-dependent phosphofructokinase / diphosphate-dependent phosphofructokinase: NMQ04_13625.
D-Tagatose 6-phosphate <=> D-Tagatose 1,6-bisphosphate. CTP + D-Tagatose 6-phosphate <=> CDP + D-Tagatose 1,6-bisphosphate (R03237, EC 2.7.1.11). Catalysed by 6-phosphofructokinase 2: NMQ04_09740.
D-Tagatose 6-phosphate <=> D-Tagatose 1,6-bisphosphate. UTP + D-Tagatose 6-phosphate <=> UDP + D-Tagatose 1,6-bisphosphate (R03238, EC 2.7.1.11). Catalysed by 6-phosphofructokinase 2: NMQ04_09740.
D-Tagatose 6-phosphate <=> D-Tagatose 1,6-bisphosphate. ITP + D-Tagatose 6-phosphate <=> IDP + D-Tagatose 1,6-bisphosphate (R03239, EC 2.7.1.11). Catalysed by 6-phosphofructokinase 2: NMQ04_09740.
myo-Inositol 4-phosphate <=> myo-Inositol. myo-Inositol 4-phosphate + H2O <=> myo-Inositol + Orthophosphate (R01186, EC 3.1.3.25). Catalysed by myo-inositol-1(or 4)-monophosphatase: NMQ04_09155, NMQ04_12280.
4-Aminobutyraldehyde <=> 4-Aminobutanoate. 4-Aminobutyraldehyde + NADP+ + H2O <=> 4-Aminobutanoate + NADPH + H+ (R01986, EC 1.2.1.3). Catalysed by aldehyde dehydrogenase (NAD+): NMQ04_03585, NMQ04_07050, NMQ04_18365, NMQ04_21405.
4-Aminobutyraldehyde <=> 4-Aminobutanoate. 4-Aminobutyraldehyde + NAD+ + H2O <=> 4-Aminobutanoate + NADH + H+ (R02549, EC 1.2.1.3). Catalysed by aldehyde dehydrogenase (NAD+): NMQ04_03585, NMQ04_07050, NMQ04_18365, NMQ04_21405.
Putrescine <=> 4-Aminobutyraldehyde. Putrescine + Pyruvate <=> 4-Aminobutyraldehyde + L-Alanine (R08714, EC 2.6.1.113). Catalysed by putrescine---pyruvate transaminase: NMQ04_09025.
3,4-Dihydroxymandelaldehyde <=> 3,4-Dihydroxyphenylethyleneglycol. 3,4-Dihydroxyphenylethyleneglycol + NAD+ <=> 3,4-Dihydroxymandelaldehyde + NADH + H+ (R04880, EC 1.1.1.1). Catalysed by S-(hydroxymethyl)glutathione dehydrogenase / alcohol dehydrogenase: NMQ04_13110, NMQ04_21410; alcohol dehydrogenase, propanol-preferring: NMQ04_17940.
N-Methylhydantoin <=> N-Carbamoylsarcosine. ATP + N-Methylhydantoin + 2 H2O <=> ADP + Orthophosphate + N-Carbamoylsarcosine (R03187, EC 3.5.2.14). Catalysed by N-methylhydantoinase A: NMQ04_19110, NMQ04_21205, NMQ04_21490, NMQ04_21995; N-methylhydantoinase B: NMQ04_19105, NMQ04_21210, NMQ04_21495.
L-Glutamate 5-semialdehyde <=> L-Glutamate. L-Glutamate 5-semialdehyde + NAD+ + H2O <=> L-Glutamate + NADH + H+ (R00245, EC 1.2.1.88). Catalysed by RHH-type transcriptional regulator, proline utilization regulon repressor / proline dehydrogenase / delta 1-pyrroline-5-carboxylate dehydrogenase: NMQ04_18170.
3'-Phosphoadenylyl sulfate <=> Adenylyl sulfate. 3'-Phosphoadenylyl sulfate + H2O <=> Adenylyl sulfate + Orthophosphate (R00508, EC 3.1.3.7). Catalysed by 3'(2'), 5'-bisphosphate nucleotidase: NMQ04_07310; bifunctional oligoribonuclease and PAP phosphatase NrnA: NMQ04_08675.
UDP-L-arabinose <=> UDP-L-arabinofuranose (R09009, EC 5.4.99.9). Catalysed by UDP-galactopyranose mutase: glf.
sn-Glycerol 3-phosphate <=> Glycerol. sn-Glycerol 3-phosphate + H2O <=> Glycerol + Orthophosphate (R00841, EC 3.1.3.21). Catalysed by glycerol-1-phosphatase: NMQ04_11670.
sn-Glycerol 3-phosphate <=> Glycerone phosphate. sn-Glycerol 3-phosphate + NAD+ <=> Glycerone phosphate + NADH + H+ (R00842, EC 1.1.1.94). Catalysed by glycerol-3-phosphate dehydrogenase (NAD(P)+): NMQ04_13495, NMQ04_19775.
sn-Glycerol 3-phosphate <=> Glycerone phosphate. sn-Glycerol 3-phosphate + NADP+ <=> Glycerone phosphate + NADPH + H+ (R00844, EC 1.1.1.94). Catalysed by glycerol-3-phosphate dehydrogenase (NAD(P)+): NMQ04_13495, NMQ04_19775.
sn-Glycerol 3-phosphate <=> Glycerol. ATP + Glycerol <=> ADP + sn-Glycerol 3-phosphate (R00847, EC 2.7.1.30). Catalysed by glycerol kinase: glpK (NMQ04_14710).
sn-Glycerol 3-phosphate <=> Glycerone phosphate. sn-Glycerol 3-phosphate + FAD <=> Glycerone phosphate + FADH2 (R00848, EC 1.1.5.3). Catalysed by glycerol-3-phosphate dehydrogenase: glpD (NMQ04_14705).
Taurocholate <=> Cholic acid. Taurocholate + H2O <=> Cholic acid + Taurine (R02797, EC 3.5.1.24). Catalysed by choloylglycine hydrolase: bsh (NMQ04_17760).
Glycocholate <=> Cholic acid. Glycocholate + H2O <=> Cholic acid + Glycine (R05835, EC 3.5.1.24). Catalysed by choloylglycine hydrolase: bsh.
Ethanolamine <=> Acetaldehyde. Ethanolamine <=> Acetaldehyde + Ammonia (R00749, EC 4.3.1.7). Catalysed by ethanolamine ammonia-lyase large subunit: NMQ04_19445; ethanolamine ammonia-lyase small subunit: eutC (NMQ04_19440).
CDP-diacylglycerol <=> Phosphatidylglycerophosphate. CDP-diacylglycerol + sn-Glycerol 3-phosphate <=> CMP + Phosphatidylglycerophosphate (R01801, EC 2.7.8.5). Catalysed by CDP-diacylglycerol---glycerol-3-phosphate 3-phosphatidyltransferase: pgsA (NMQ04_08840).
CDP-diacylglycerol + Phosphatidylglycerol <=> Cardiolipin. Phosphatidylglycerol + CDP-diacylglycerol <=> Cardiolipin + CMP (R02030, EC 2.7.8.41). Catalysed by cardiolipin synthase (CMP-forming): NMQ04_11560.
D-Glucose 6-phosphate <=> D-Glucose. ATP + D-Glucose <=> ADP + D-Glucose 6-phosphate (R00299, EC 2.7.1.2). Catalysed by glucokinase: NMQ04_12770, NMQ04_18345.
D-Glucose 6-phosphate <=> D-Fructose 6-phosphate (R00771, EC 5.3.1.9). Catalysed by glucose-6-phosphate isomerase: pgi.
D-Glucose 6-phosphate <=> 1D-myo-Inositol 3-phosphate (R07324, EC 5.5.1.4). Catalysed by myo-inositol-1-phosphate synthase: NMQ04_20590.
Glutathione <=> Cys-Gly. Glutathione + H2O <=> Cys-Gly + L-Glutamate (R00494, EC 3.4.19.13). Catalysed by gamma-glutamyltranspeptidase / glutathione hydrolase: NMQ04_01600, ggt (NMQ04_15575).
Cys-Gly <=> Glycine + L-Cysteine. Cys-Gly + H2O <=> L-Cysteine + Glycine (R00899, EC 3.4.11.1, 3.4.11.2). Catalysed by leucyl aminopeptidase: NMQ04_12915; aminopeptidase N: pepN (NMQ04_07950), pepN (NMQ04_10935).
Glutathione <=> (5-L-Glutamyl)-L-amino acid. Glutathione + L-Amino acid <=> Cys-Gly + (5-L-Glutamyl)-L-amino acid (R01262, EC 2.3.2.2). Catalysed by gamma-glutamyltranspeptidase / glutathione hydrolase: NMQ04_01600, ggt.
R-S-Glutathione <=> R-S-Cysteinylglycine. R-S-Glutathione + H2O <=> R-S-Cysteinylglycine + L-Glutamate (R03916, EC 2.3.2.2). Catalysed by gamma-glutamyltranspeptidase / glutathione hydrolase: NMQ04_01600, ggt.
R-S-Cysteinylglycine <=> S-Substituted L-cysteine. R-S-Cysteinylglycine + H2O <=> S-Substituted L-cysteine + Glycine (R04951, EC 3.4.11.1, 3.4.11.2). Catalysed by leucyl aminopeptidase: NMQ04_12915; aminopeptidase N: pepN.
Glutathione disulfide <=> Glutathione. Hydrogen peroxide + 2 Glutathione <=> Glutathione disulfide + 2 H2O (R00274, EC 1.11.1.9). Catalysed by glutathione peroxidase: NMQ04_03275, NMQ04_11210.
L-Fuculose 1-phosphate <=> Glycerone phosphate. L-Fuculose 1-phosphate <=> Glycerone phosphate + (S)-Lactaldehyde (R02262, EC 4.1.2.17). Catalysed by L-fuculose-phosphate aldolase: NMQ04_21100.
Nitroalkane <=> Nitrite. Ethylnitronate + Oxygen + Reduced FMN <=> Acetaldehyde + Nitrite + FMN + H2O (R00025, EC 1.13.12.16). Catalysed by nitronate monooxygenase: NMQ04_10440, NMQ04_13405.
Peptide <=> L-Proline. Peptide + H2O <=> L-Proline + Peptide (R00135, EC 3.4.11.5). Catalysed by proline iminopeptidase: pip (NMQ04_12990).
Formamide <=> Ammonia. Formamide + H2O <=> Formate + Ammonia (R00524, EC 3.5.1.49). Catalysed by formamidase: NMQ04_05505.
L-Asparagine <=> L-Aspartate. ATP + L-Aspartate + L-Glutamine + H2O <=> AMP + Diphosphate + L-Asparagine + L-Glutamate (R00578, EC 6.3.5.4). Catalysed by asparagine synthase (glutamine-hydrolysing): asnB (NMQ04_12875).
ITP <=> IMP. ITP + H2O <=> IMP + Diphosphate (R00720, EC 3.6.1.66). Catalysed by XTP/dITP diphosphohydrolase: rdgB; nucleoside triphosphate diphosphatase: NMQ04_05045.
ITP <=> IDP. ATP + IDP <=> ADP + ITP (R00722, EC 2.7.4.6). Catalysed by nucleoside-diphosphate kinase: ndk.
Ethanol <=> Acetaldehyde. Ethanol + NADP+ <=> Acetaldehyde + NADPH + H+ (R00746, EC 1.1.1.2). Catalysed by alcohol dehydrogenase (NADP+): NMQ04_16480.
Ethanol <=> Acetaldehyde. Ethanol + NAD+ <=> Acetaldehyde + NADH + H+ (R00754, EC 1.1.1.1). Catalysed by S-(hydroxymethyl)glutathione dehydrogenase / alcohol dehydrogenase: NMQ04_13110, NMQ04_21410; alcohol dehydrogenase, propanol-preferring: NMQ04_17940.
Mannitol <=> D-Fructose. Mannitol + NAD+ <=> D-Fructose + NADH + H+ (R00868, EC 1.1.1.67). Catalysed by mannitol 2-dehydrogenase: NMQ04_05625.
D-Sorbitol <=> D-Fructose. D-Sorbitol + NAD+ <=> D-Fructose + NADH + H+ (R00875, EC 1.1.1.14). Catalysed by L-iditol 2-dehydrogenase: NMQ04_05620.
Dolichyl phosphate D-mannose <=> GDP-mannose + Dolichyl phosphate. GDP-mannose + Dolichyl phosphate <=> GDP + Dolichyl phosphate D-mannose (R01009, EC 2.4.1.83). Catalysed by dolichol-phosphate mannosyltransferase: NMQ04_11245.
D-Ribose <=> D-Ribose 5-phosphate. ATP + D-Ribose <=> ADP + D-Ribose 5-phosphate (R01051, EC 2.7.1.15). Catalysed by ribokinase: NMQ04_03080.
Butanal <=> Butanoyl-CoA. Butanal + CoA + NAD+ <=> Butanoyl-CoA + NADH + H+ (R01172, EC 1.2.1.10). Catalysed by acetaldehyde dehydrogenase: NMQ04_20275.
